A KEGG organism pathway
Organism: Acinetobacter baumannii ATCC 17978 (Prokaryotes > Bacteria > other Gammaproteobacteria > Acinetobacter)
The steps and any description are KEGG's general ones. This genome's genes are matched to them by orthology.

[Genes]
A1S_2955: peptidyl prolyl-cis-trans-isomerase rotamase [K03767; EC 5.2.1.8]

This pathway is Viral life cycle - HIV-1 - Acinetobacter baumannii ATCC 17978.
KEGG pathway acb03250
Class: Genetic Information Processing > Information processing in viruses
